A KEGG organism pathway
Organism: Chromobacterium subtsugae (Prokaryotes > Bacteria > Betaproteobacteria > Chromobacterium)
Genes are placed on KEGG's reference pathway by orthology. The organism may not use every step.
Only part of this genome's gene assignments is listed here.

## Reactions
* Sulfate => Adenylyl sulfate. ATP + Sulfate <=> Diphosphate + Adenylyl sulfate (R00529, EC 2.7.7.4). Catalysed by sulfate adenylyltransferase subunit 1: cysN (U6115_12900); sulfate adenylyltransferase subunit 2: cysD (U6115_12905).
* Adenylyl sulfate => 3'-Phosphoadenylyl sulfate. ATP + Adenylyl sulfate <=> ADP + 3'-Phosphoadenylyl sulfate (R00509, EC 2.7.1.25). Catalysed by adenylylsulfate kinase: cysC (U6115_14335), cysC (U6115_21345).
* Hydrogen sulfide => L-Cysteine. O-Acetyl-L-serine + Hydrogen sulfide <=> L-Cysteine + Acetate (R00897, EC 2.5.1.47). Catalysed by cysteine synthase: cysK (U6115_06535).

The pathway described above: Sulfur cycle - Chromobacterium subtsugae
KEGG pathway csut01320
Class: Pathway map

## Modules complete in this genome
* Cysteine biosynthesis, serine => cysteine (M00021)
